One subsystem of YH_bin_27_pep (JianfengLiu1/Biohydrogen_GEMs_iMeta), a genome-scale metabolic model of an organism or community that the file does not name: 7 reactions and 2 genes.
The model file names no subsystems; reactions are grouped by the subsystem or pathway that their identifiers have in BiGG, VMH, KEGG or MetaCyc, so a group may be only a fragment of its pathway.

reaction | equation | compartment | EC | gene rule | PMID
Acyl-CoA dehydrogenase (butanoyl-CoA) | Crotonoyl-CoA + H+ + NADH → Butanoyl-CoA + NAD+ | cytosol | 1.3.1.44, 1.3.1.9, 1.3.99.2 | YH_bin_27_GM001499 | -
BTCR | Butanoyl-CoA + NAD+ → But-2-enoyl-coa + H+ + NADH | cytosol | - | - | -
BUTH | But-2-enoyl-coa + H2O ⇌ (S)-3-Hydroxybutanoyl-CoA | cytosol | - | - | -
Acyl-CoA dehydrogenase (hexanoyl-CoA) | H+ + Trans-Hex-2-enoyl-CoA + NADH ⇌ Hexanoyl-CoA (n-C6:0CoA) + NAD+ | cytosol | 1.3.1.44 | YH_bin_27_GM001499 | -
Acyl-CoA dehydrogenase (octanoyl-CoA) | NAD+ + Octanoyl-CoA (n-C8:0CoA) ⇌ H+ + NADH + Trans-Oct-2-enoyl-CoA | cytosol | 1.3.99.3 | YH_bin_27_GM001499 | -
Fatty acid  CoA ligase  tetradecanoate | ATP + CoA + Tetradecanoate (n-C14:0) → AMP + Diphosphate + Tetradecanoyl-CoA (n-C14:0CoA) | cytosol | - | YH_bin_27_GM001530 | -
Acyl-CoA dehydrogenase (tetradecanoyl-CoA) | NAD+ + Tetradecanoyl-CoA (n-C14:0CoA) ⇌ H+ + NADH + Trans-Tetradec-2-enoyl-CoA | cytosol | 1.3.99.3 | YH_bin_27_GM001499 | -

Genes: YH_bin_27_GM001499, YH_bin_27_GM001530

Subsystem: Fatty Acid Degradation